Pathway: Folate biosynthesis - Methylosinus sp. 3S-1
KEGG pathway myss00790
Organism: Methylosinus sp. 3S-1 (Prokaryotes > Bacteria > Alphaproteobacteria > Methylosinus)
The steps and any description are KEGG's general ones. This genome's genes are matched to them by orthology.
Only part of this genome's gene assignments is listed here.
Class: Metabolism > Metabolism of cofactors and vitamins

## Reactions
6-(Hydroxymethyl)-7,8-dihydropterin => 6-Hydroxymethyl-7,8-dihydropterin diphosphate. ATP + 6-(Hydroxymethyl)-7,8-dihydropterin <=> AMP + 6-Hydroxymethyl-7,8-dihydropterin diphosphate (R03503, EC 2.7.6.3). Catalysed by 2-amino-4-hydroxy-6-hydroxymethyldihydropteridine diphosphokinase: folK (Ms3S1_20220).
6-(Hydroxymethyl)-7,8-dihydropterin => Dihydropteroate. 6-(Hydroxymethyl)-7,8-dihydropterin + 4-Aminobenzoate <=> Dihydropteroate + H2O (R03066, EC 2.5.1.15). Catalysed by dihydropteroate synthase: folP (Ms3S1_20230).
6-Hydroxymethyl-7,8-dihydropterin diphosphate => Dihydropteroate. 6-Hydroxymethyl-7,8-dihydropterin diphosphate + 4-Aminobenzoate <=> Diphosphate + Dihydropteroate (R03067, EC 2.5.1.15). Catalysed by dihydropteroate synthase: folP.
GTP => 2,5-Diamino-6-(5-phospho-D-ribosylamino)pyrimidin-4(3H)-one. GTP + 4 H2O <=> Formate + 2,5-Diamino-6-(5-phospho-D-ribosylamino)pyrimidin-4(3H)-one + 2 Orthophosphate (R00425, EC 3.5.4.25). Catalysed by GTP cyclohydrolase II: ribA (Ms3S1_p10250); 3,4-dihydroxy 2-butanone 4-phosphate synthase / GTP cyclohydrolase II: ribB (Ms3S1_35730).
6-Carboxy-5,6,7,8-tetrahydropterin => 7-Carboxy-7-carbaguanine. 6-Carboxy-5,6,7,8-tetrahydropterin <=> 7-Carboxy-7-carbaguanine + Ammonia (R10002, EC 4.3.99.3). Catalysed by 7-carboxy-7-deazaguanine synthase: queE (Ms3S1_35050).
7-Carboxy-7-carbaguanine => 7-Cyano-7-carbaguanine. 2 ATP + Ammonia + 7-Carboxy-7-carbaguanine <=> 2 AMP + 2 Diphosphate + 7-Cyano-7-carbaguanine (R09978, EC 6.3.4.20). Catalysed by 7-cyano-7-deazaguanine synthase: queC (Ms3S1_19960).
7-Cyano-7-carbaguanine => 7-Aminomethyl-7-carbaguanine. 7-Aminomethyl-7-carbaguanine + 2 NADP+ <=> 7-Cyano-7-carbaguanine + 2 NADPH + 2 H+ (R07605, EC 1.7.1.13). Catalysed by 7-cyano-7-deazaguanine reductase: queF (Ms3S1_32050).
GTP => (8S)-3',8-Cyclo-7,8-dihydroguanosine 5'-triphosphate. GTP + S-Adenosyl-L-methionine + Reduced acceptor <=> (8S)-3',8-Cyclo-7,8-dihydroguanosine 5'-triphosphate + 5'-Deoxyadenosine + L-Methionine + Acceptor (R09394, EC 4.1.99.22). Catalysed by GTP 3',8-cyclase: moaA (Ms3S1_24000).
(8S)-3',8-Cyclo-7,8-dihydroguanosine 5'-triphosphate => Precursor Z. (8S)-3',8-Cyclo-7,8-dihydroguanosine 5'-triphosphate + H2O <=> Precursor Z + Diphosphate (R11372, EC 4.6.1.17). Catalysed by cyclic pyranopterin monophosphate synthase: moaC (Ms3S1_39820).

## Modules complete in this genome
PreQ1 biosynthesis, GTP => 7-Aminomethyl-7-deazaguanine (M00988)
